Exchange and demand reactions in an organism or community that the file does not name
Subsystem of iAB965 (AJBones/PhD-Models), a genome-scale metabolic model of an organism or community that the file does not name. It holds 27 reactions.

Boundary reactions, extracellular, both ways: 4abz; ac; acetone; btn; but; butoh; co2; etoh; glc-D; h; h2; h2o; lac-D; lac-L; nh4; pi; so4; succ; thm; L-Valine; L-Tryptophan; L-Proline; L-Threonine; Thiamin; L-Histidine; L-Isoleucine; L-Leucine.